AGORA2 Escherichia coli P0299483 1: Pyrimidine synthesis
Organism: Escherichia coli P0299483 1
23 reactions and 17 genes.

- 2 ATP + L-glutamine + H2O + Bicarbonate => 2 ADP + Carbamoyl phosphate + L-glutamate + 2 H+ + phosphate in the cytosol. Carbamoyl-Phosphate Synthase (Glutamine-Hydrolysing) (EC 6.3.5.5), encoded by 1125648.3.230_4.peg or 1125648.3.231_1.peg.
- L-aspartate + Carbamoyl phosphate => N-Carbamoyl-L-aspartate + H+ + phosphate in the cytosol. aspartate carbamoyltransferase (EC 2.1.3.2), encoded by 1125648.3.42_5.peg.
- (S)-dihydroorotate + H2O <=> N-Carbamoyl-L-aspartate + H+ in the cytosol. Dihydroorotase (EC 3.5.2.3), encoded by 1125648.3.1320_6.peg.
- ATP + L-glutamine + H2O + UTP => ADP + CTP + L-glutamate + 2 H+ + phosphate in the cytosol. CTP Synthase (Glutamine) (EC 6.3.4.2), encoded by 1125648.3.3244_19.peg.
- (S)-dihydroorotate + Ubiquinone-8 => Orotate + Ubiquinol-8 in the cytosol. dihydoorotic acid dehydrogenase (quinone8) (EC 1.3.5.2), encoded by 1125648.3.1208_12.peg.
- Orotate + 5-Phospho-alpha-D-ribose 1-diphosphate => Orotidine 5-phosphate + Diphosphate in the cytosol. Orotidine-5-phosphate pyrophosphate phosphoribosyltransferase (EC 2.4.2.10), encoded by 1125648.3.4184_13.peg.
- H+ + Orotidine 5-phosphate => CO2 + UMP in the cytosol. Orotidine-5-Phosphate Decarboxylase (EC 4.1.1.23), encoded by 1125648.3.1548_14.peg.
- (S)-dihydroorotate + Menaquinone 8 => Menaquinol 8 + Orotate in the cytosol. dihydroorotic acid (menaquinone-8) (EC 1.3.5.2), encoded by 1125648.3.1208_12.peg.
- ATP + Uridine => ADP + H+ + UMP in the cytosol. Uridine Kinase (ATP:Uridine) (EC 2.7.1.213, 2.7.1.48), encoded by ECP02994831_RS11935.
- Cytidine + dCTP => CMP + dCDP + H+ in the cytosol. cytidine kinase (dCTP:Cytidine) (EC 2.7.1.48), encoded by ECP02994831_RS11935.
- Cytidine + dUTP => CMP + dUDP + H+ in the cytosol. cytidine kinase (dUTP:Cytidine) (EC 2.7.1.48), encoded by ECP02994831_RS11935.
- Cytidine + dATP => CMP + dADP + H+ in the cytosol. cytidine kinase (dATP:Cytidine) (EC 2.7.1.48), encoded by ECP02994831_RS11935.
- Cytidine + dGTP => CMP + dGDP + H+ in the cytosol. cytidine kinase (dGTP:Cytidine) (EC 2.7.1.48), encoded by ECP02994831_RS11935.
- Cytidine + dTTP => CMP + dTDP + H+ in the cytosol. cytidine kinase (dTTP:Cytidine) (EC 2.7.1.48), encoded by ECP02994831_RS11935.
- GTP + Uridine => GDP + H+ + UMP in the cytosol. uridine kinase (GTP:Uridine) (EC 2.7.1.48), encoded by ECP02994831_RS11935.
- ITP(3-) + Uridine => H+ + IDP(3-) + UMP in the cytosol. uridine kinase (ITP:Uridine) (EC 2.7.1.48), encoded by ECP02994831_RS11935.
- Uridine + UTP => H+ + UDP + UMP in the cytosol. uridine kinase (UTP:Uridine) (EC 2.7.1.48), encoded by ECP02994831_RS11935.
- dCTP + Uridine => dCDP + H+ + UMP in the cytosol. uridine kinase (dCTP:Uridine) (EC 2.7.1.48), encoded by ECP02994831_RS11935.
- dUTP + Uridine => dUDP + H+ + UMP in the cytosol. uridine kinase (dUTP:Uridine) (EC 2.7.1.48), encoded by ECP02994831_RS11935.
- dATP + Uridine => dADP + H+ + UMP in the cytosol. uridine kinase (dATP:Uridine) (EC 2.7.1.48), encoded by ECP02994831_RS11935.
- dGTP + Uridine => dGDP + H+ + UMP in the cytosol. uridine kinase (dGTP:Uridine) (EC 2.7.1.48), encoded by ECP02994831_RS11935.
- dTTP + Uridine => dTDP + H+ + UMP in the cytosol. uridine kinase (dTTP:Uridine) (EC 2.7.1.48), encoded by ECP02994831_RS11935.
- alpha-D-Ribose 5-phosphate + uracil <=> H2O + Pseudouridine 5-phosphate in the cytosol. yUMP synthetase (EC 4.2.1.70), encoded by (ECP02994831_RS19060 and ECP02994831_RS13365) or (ECP02994831_RS01305 and ECP02994831_RS12730 and ECP02994831_RS15630 and ECP02994831_RS07935 and ECP02994831_RS06995 and ECP02994831_RS07245).

Genes: 1125648.3.42_5.peg, 1125648.3.230_4.peg, 1125648.3.231_1.peg, 1125648.3.3244_19.peg, 1125648.3.1208_12.peg, 1125648.3.1320_6.peg, 1125648.3.1548_14.peg, 1125648.3.4184_13.peg, ECP02994831_RS11935, ECP02994831_RS19060, ECP02994831_RS13365, ECP02994831_RS01305, ECP02994831_RS12730, ECP02994831_RS15630, ECP02994831_RS07935, ECP02994831_RS06995, ECP02994831_RS07245